Butirosin and neomycin biosynthesis in Bacillus megaterium (strain ATCC 12872 / QMB1551)
Subsystem of Path2Models BMID000000140553, a genome-scale metabolic model of Bacillus megaterium (strain ATCC 12872 / QMB1551). It holds 3 reactions and 11 genes.
The model assigns no subsystems; reactions are grouped by the KEGG pathway of their KEGG reaction, so a group may be only a fragment of its pathway. Arrows are two-way because the pipeline did not curate directions.

- H(+) + beta-D-glucose 6-phosphate(2-) + ADP <-> ATP + D-glucopyranose in the intracellular. ATP:D-glucose 6-phosphotransferase (EC 2.7.1.1, 2.7.1.2), encoded by BMQ_4501.
- 2 H(+) + flavin mononucleotide + NADPH <-> FMNH2 + NADP(+) in the intracellular. FMNH2:NADP+ oxidoreductase (EC 1.5.1.-, 1.5.1.29, 1.5.1.38, 1.5.1.39), encoded by BMQ_4714 or MetaCyc_GHSY_918_MONOMER or MetaCyc_GHSY_2501_MONOMER or MetaCyc_GHSY_2966_MONOMER or MetaCyc_GHSY_3033_MONOMER or MetaCyc_GHSY_3594_MONOMER or MetaCyc_GHSY_3670_MONOMER or MetaCyc_GHSY_4714_MONOMER or MetaCyc_GHSY_5091_MONOMER.
- 2 H(+) + NADH(2-) + flavin mononucleotide <-> FMNH2 + NAD(+) in the intracellular. FMNH2:NAD+ oxidoreductase (EC 1.5.1.-, 1.5.1.29, 1.5.1.39, 1.5.1.41, 1.5.1.42), encoded by BMQ_4714 or MetaCyc_GHSY_928_MONOMER.